Organism: Rattus norvegicus
Category: Metabolic

## Description
A triglyceride (TG, triacylglycerol, TAG, or triacylglyceride) is an ester derived from glycerol and three fatty acids. Triglycerides are the main constituents of body fat in humans and other animals, as well as vegetable fat. They are also present in the blood to enable the bidirectional transference of adipose fat and blood glucose from the liver, and are a major component of human skin oils (Wikipedia). De novo biosynthesis of triglycerides is also known as the phosphatidic acid pathway, and it is mainly associated with the liver and adipose tissue. All membrane-localized enzymes are coloured dark green in the image. First, dihydroxyacetone phosphate (or glycerone phosphate) from glycolysis is used by the cytosolic enzyme glycerol-3-phosphate dehydrogenase [NAD(+)] to synthesize sn-glycerol 3-phosphate. Second, the mitochondrial outer membrane enzyme glycerol-3-phosphate acyltransferase esterifies an acyl-group to the sn-1 position of sn-glycerol 3-phosphate to form 1-acyl-sn-glycerol 3-phosphate (lysophosphatidic acid or LPA). The next three steps are localized to the endoplasmic reticulum membrane. The enzyme 1-acyl-sn-glycerol-3-phosphate acyltransferase converts LPA into phosphatidic acid (1,2-diacyl-sn-glycerol 3-phosphate) by esterifying an acyl-group to the sn-2 position of the glycerol backbone. Next, magnesium-dependent phosphatidate phosphatase catalyzes the conversion of phosphatidic acid into diacylglycerol. Last, the enzyme diacylglycerol O-acyltransferase synthesizes triacylglycerol from diacylglycerol and a fatty acyl-CoA.

## Reactions and transport
1. NADH + Dihydroxyacetone phosphate + Hydrogen Ion => NAD + Glycerol 3-phosphate; catalysed by Glycerol-3-phosphate dehydrogenase [NAD(+)], cytoplasmic (Gpd1l)
2. gamma-Linolenoyl-CoA + Glycerol 3-phosphate => Coenzyme A + LPA(18:3(6Z,9Z,12Z)/0:0); catalysed by Glycerol-3-phosphate acyltransferase 2, mitochondrial (Gpat2)
3. Transport: LPA(18:3(6Z,9Z,12Z)/0:0) [Mitochondrial Outer Membrane] => LPA(18:3(6Z,9Z,12Z)/0:0) [Endoplasmic Reticulum Membrane]
4. Clupanodonoyl-CoA + LPA(18:3(6Z,9Z,12Z)/0:0) => Coenzyme A + PA(18:3(6Z,9Z,12Z)/22:5(7Z,10Z,13Z,16Z,19Z)); catalysed by 1-acylglycerol-3-phosphate O-acyltransferase 1
5. Water + PA(18:3(6Z,9Z,12Z)/22:5(7Z,10Z,13Z,16Z,19Z)) => DG(18:3(6Z,9Z,12Z)/22:5(7Z,10Z,13Z,16Z,19Z)/0:0) + Phosphate; catalysed by Lipin 2
6. Nervonoyl-CoA + DG(18:3(6Z,9Z,12Z)/22:5(7Z,10Z,13Z,16Z,19Z)/0:0) => Coenzyme A + TG(18:3(6Z,9Z,12Z)/22:5(7Z,10Z,13Z,16Z,19Z)/24:1(15Z)); catalysed by Diacylglycerol O-acyltransferase (Dgat1)

## Linked pathways
Glycolysis via Dihydroxyacetone phosphate

## Proteins
Glycerol-3-phosphate dehydrogenase [NAD(+)] (Gpd1l, D3ZAP9); Glycerol-3-phosphate acyltransferase 2, mitochondrial (Gpat2, D3ZI76); 1-acylglycerol-3-phosphate O-acyltransferase 1; Lipin 2; Diacylglycerol O-acyltransferase 1 (Dgat1, Q9ERM3)

## Metabolites
Clupanodonoyl-CoA; Coenzyme A; DG(18:3(6Z,9Z,12Z)/22:5(7Z,10Z,13Z,16Z,19Z)/0:0); Dihydroxyacetone phosphate; Glycerol 3-phosphate; Hydrogen Ion; LPA(18:3(6Z,9Z,12Z)/0:0); NAD; NADH; Nervonoyl-CoA; PA(18:3(6Z,9Z,12Z)/22:5(7Z,10Z,13Z,16Z,19Z)); Phosphate; TG(18:3(6Z,9Z,12Z)/22:5(7Z,10Z,13Z,16Z,19Z)/24:1(15Z)); Water; gamma-Linolenoyl-CoA

Pathway: De Novo Triacylglycerol Biosynthesis TG(18:3(6Z,9Z,12Z)/22:5(7Z,10Z,13Z,16Z,19Z)/24:1(15Z)) (SMP0091088, PW092108)